One subsystem of Nostoc-punctiforme (paromita98/RECONSTRUCTION-OF-GENOME-SCALE-METABOLIC-MODEL), a genome-scale metabolic model of Nostoc punctiforme: 7 reactions and 5 genes.

- Pyruvate + NAD + CoA -> CO2 + NADH + Acetyl-CoA in the cytosol. pyruvate:NAD+ 2-oxidoreductase (CoA-acetylating) (EC 1.8.1.4, 1.6.4.3), encoded by NC_010628_1_2422876_2421491 or NC_010628_1_4363140_4361776 or NC_010628_1_5243916_5242528.
- NAD + Glycine + Tetrahydrofolate -> CO2 + NH3 + NADH + 5-10-Methylenetetrahydrofolate in the cytosol. glycine synthase (EC 1.4.4.2), encoded by NC_010628_1_4728833_4725978 or NC_010628_1_2422876_2421491 or NC_010628_1_4363140_4361776 or NC_010628_1_4730701_4729619 or NC_010628_1_5243916_5242528.
- NAD + Dihydrolipoamide <-> H+ + NADH + Lipoamide in the cytosol. Dihydrolipoamide:NAD+ oxidoreductase (EC 1.8.1.4, 1.6.4.3), encoded by NC_010628_1_2422876_2421491 or NC_010628_1_4363140_4361776 or NC_010628_1_5243916_5242528.
- H+ + NAD + CoA + 2-Oxoadipate -> CO2 + NADH + Glutaryl-CoA in the cytosol. 2-oxoadipate dehydrogenase complex (EC 1.8.1.4, 1.6.4.3), encoded by NC_010628_1_2422876_2421491 or NC_010628_1_4363140_4361776 or NC_010628_1_5243916_5242528.
- NAD + Dihydrolipolprotein <-> H+ + NADH + Lipoylprotein in the cytosol. dihydrolipoylprotein:NAD+ oxidoreductase (EC 1.8.1.4, 1.6.4.3), encoded by NC_010628_1_2422876_2421491 or NC_010628_1_4363140_4361776 or NC_010628_1_5243916_5242528.
- NAD + 2-Oxoglutarate + CoA -> CO2 + NADH + Succinyl-CoA in the cytosol. 2-Oxoglutarate dehydrogenase complex (EC 1.8.1.4, 1.6.4.3), encoded by NC_010628_1_2422876_2421491 or NC_010628_1_4363140_4361776 or NC_010628_1_5243916_5242528.
- NAD + Dihydrolipoamide-E <-> H+ + NADH + Enzyme N6-(lipoyl)lysine in the cytosol. enzyme N6-(dihydrolipoyl)lysine:NAD+ oxidoreductase (EC 1.8.1.4, 1.6.4.3), encoded by NC_010628_1_2422876_2421491 or NC_010628_1_4363140_4361776 or NC_010628_1_5243916_5242528.

Genes: NC_010628_1_2422876_2421491, NC_010628_1_4363140_4361776, NC_010628_1_5243916_5242528, NC_010628_1_4728833_4725978, NC_010628_1_4730701_4729619

Subsystem: 2-oxoglutarate decarboxylation to succinyl-CoA